AGORA2 Moraxella catarrhalis 103P14B1: Cholesterol metabolism
Organism: Moraxella catarrhalis 103P14B1
5 reactions and 5 genes.
Reactions are grouped by the subsystem they have in other AGORA2 strains.

reaction | equation | compartment | EC | gene rule | PMID
Dimethylallyltranstransferase | Dimethylallyl diphosphate + Isopentenyl diphosphate → Geranyl diphosphate + Diphosphate | cytoplasm | 2.5.1.1 | E9K_RS01920 and WP_003656733.1 and unknown genes | -
Geranyltranstransferase | Geranyl diphosphate + Isopentenyl diphosphate → Farnesyl diphosphate + Diphosphate | cytoplasm | 2.5.1.10 | DQN50_RS05550 or (unknown gene and E9K_RS01920 and WP_003656733.1 and unknown gene) or E9K_RS01920 | -
Farnesyltranstransferase | Farnesyl diphosphate + Isopentenyl diphosphate → 2-trans,6-trans,10-trans-geranylgeranyl diphosphate(3-) + Diphosphate | cytoplasm | 2.5.1.29 | DQN50_RS05550 | -
Farnesyltranstransferase (Trans, Trans, Cis-Geranylgeranyl Diphosphate-Generating) | Farnesyl diphosphate + Isopentenyl diphosphate → Diphosphate + trans,trans,cis-Geranylgeranyl diphosphate | cytoplasm | 2.5.1.- | E9K_RS00480 | -
Squalene epoxidase (nad[c]) | H+ + NADH + O2 + squalene → (S)-2,3-epoxysqualene + H2O + NAD+ | cytoplasm | - | WP_003659370.1 | -

Genes: E9K_RS01920, WP_003656733.1, DQN50_RS05550, E9K_RS00480, WP_003659370.1